One subsystem of Path2Models BMID000000142341, a genome-scale metabolic model of Escherichia coli OR:K5:H- (strain ABU 83972): 11 reactions and 15 genes.
The model assigns no subsystems; reactions are grouped by the KEGG pathway of their KEGG reaction, so a group may be only a fragment of its pathway. Arrows are two-way because the pipeline did not curate directions.

reaction | equation | compartment | EC | gene rule | PMID
1-(5-phospho-D-ribosyl)-ATP:diphosphate phospho-alpha-D-ribosyl-transferase | ATP + 5-phosphoribosyl diphosphate ⇌ diphosphate(3-) + 1-(5-phospho-D-ribosyl)-ATP | intracellular | 2.4.2.17 | ECABU_c23470 or MetaCyc_GI9N_2285_MONOMER | -
Phosphoribosyl-ATP pyrophosphohydrolase | H(+) + diphosphate(3-) + 1-(5-phosphoribosyl)-5'-AMP ⇌ 1-(5-phospho-D-ribosyl)-ATP + H2O | intracellular | 3.6.1.31 | ECABU_c23540 | -
5-Amino-2-oxopentanoate:2-oxoglutarate aminotransferase | 3-(imidazol-4-yl)-2-oxopropyl phosphate(2-) + L-glutamate ⇌ L-histidinol phosphate(1-) + 2-oxoglutarate | intracellular | 2.6.1.9 | ECABU_c23490 or MetaCyc_GI9N_2287_MONOMER | -
L-Histidinol-phosphate phosphohydrolase | L-histidinol(1+) + phosphate ⇌ L-histidinol phosphate(1-) + H2O | intracellular | 3.1.3.15 | ECABU_c23500 | -
D-erythro-1-(Imidazol-4-yl)glycerol 3-phosphate hydro-lyase | 3-(imidazol-4-yl)-2-oxopropyl phosphate(2-) + H2O ⇌ D-erythro-1-(imidazol-4-yl)glycerol 3-phosphate(2-) | intracellular | 4.2.1.19 | ECABU_c23500 | -
R04558 | H(+) + D-erythro-1-(imidazol-4-yl)glycerol 3-phosphate(2-) + 5-amino-1-(5-phospho-D-ribosyl)imidazole-4-carboxamide(2-) + L-glutamate ⇌ 5-[(5-phospho-1-deoxy-D-ribulos-1-ylimino)methylamino]-1-(5-phospho-D-ribosyl)imidazole-4-carboxamide + L-glutamine zwitterion | intracellular | 2.4.2.-, 4.1.3.- | ECABU_c23530 or ECABU_c23510 or MetaCyc_GI9N_2291_MONOMER | -
N-(5'-Phospho-D-ribosylformimino)-5-amino-1- (5''-phospho-D-ribosyl)-4-imidazolecarboxamide ketol-isomerase | 1-(5-phospho-D-ribosyl)-5-[(5-phospho-D-ribosylamino)methylideneamino]imidazole-4-carboxamide(4-) ⇌ 5-[(5-phospho-1-deoxy-D-ribulos-1-ylimino)methylamino]-1-(5-phospho-D-ribosyl)imidazole-4-carboxamide | intracellular | 5.3.1.16 | ECABU_c23520 or MetaCyc_GI9N_2290_MONOMER | -
1-(5-phospho-D-ribosyl)-AMP 1,6-hydrolase | 1-(5-phospho-D-ribosyl)-5-[(5-phospho-D-ribosylamino)methylideneamino]imidazole-4-carboxamide(4-) ⇌ 1-(5-phosphoribosyl)-5'-AMP + H2O | intracellular | 3.5.4.19 | ECABU_c23540 or MetaCyc_GI9N_2292_MONOMER | -
L-histidinal:NAD+ oxidoreductase | H2O + L-histidinal + NAD(+) ⇌ 2 H(+) + NADH(2-) + L-histidine zwitterion | intracellular | 1.1.1.23 | ECABU_c23480 or MetaCyc_GI9N_2286_MONOMER | -
L-Histidinol:NAD+ oxidoreductase | H(+) + NADH(2-) + L-histidinal ⇌ L-histidinol(1+) + NAD(+) | intracellular | 1.1.1.23 | ECABU_c23480 or MetaCyc_GI9N_2286_MONOMER | -
Imidazole acetaldehyde:NAD+ oxidoreductase | 2 H(+) + NADH(2-) + imidazole-4-acetate ⇌ imidazole-4-acetaldehyde + H2O + NAD(+) | intracellular | 1.2.1.3 | MetaCyc_GI9N_1715_MONOMER | -

Subsystem: Histidine metabolism